A KEGG organism pathway
Organism: Sceloporus undulatus (fence lizard) (Eukaryotes > Animals > Reptiles > Squamata) (part 1 of 14)
Derived from the reference map by orthology, which does not show that the pathway is active here.

## Reaction sequence 1
Step 1: Acetyl-[acyl-carrier protein] + Malonyl-[acyl-carrier protein] <=> Acetoacetyl-[acp]. Acetyl-[acyl-carrier protein] + Malonyl-[acyl-carrier protein] <=> Acetoacetyl-[acp] + CO2 + Acyl-carrier protein (R04355, EC 2.3.1.179, 2.3.1.85). Catalysed by fatty acid synthase, animal type: FASN (121922081); 3-oxoacyl-[acyl-carrier-protein] synthase II: OXSM (121934462).
Step 2: Acetoacetyl-[acp] <=> (3R)-3-Hydroxybutanoyl-[acyl-carrier protein]. (3R)-3-Hydroxybutanoyl-[acyl-carrier protein] + NADP+ <=> Acetoacetyl-[acp] + NADPH + H+ (R04533, EC 2.3.1.85). Catalysed by fatty acid synthase, animal type: FASN.
Step 3: (3R)-3-Hydroxybutanoyl-[acyl-carrier protein] <=> But-2-enoyl-[acyl-carrier protein]. (3R)-3-Hydroxybutanoyl-[acyl-carrier protein] <=> But-2-enoyl-[acyl-carrier protein] + H2O (R04428, EC 2.3.1.85, 4.2.1.-). Catalysed by fatty acid synthase, animal type: FASN; 3-hydroxyacyl-thioester dehydratase, animal type: HTD2 (121923711).
Step 4: But-2-enoyl-[acyl-carrier protein] <=> Butyryl-[acp]. Butyryl-[acp] + NADP+ <=> But-2-enoyl-[acyl-carrier protein] + NADPH + H+ (R04430, EC 2.3.1.85, 1.3.1.-). Catalysed by fatty acid synthase, animal type: FASN; mitochondrial enoyl-[acyl-carrier protein] reductase / trans-2-enoyl-CoA reductase: MECR (121915482).
Step 5: Butyryl-[acp] + Malonyl-[acyl-carrier protein] <=> 3-Oxohexanoyl-[acp]. Butyryl-[acp] + Malonyl-[acyl-carrier protein] <=> 3-Oxohexanoyl-[acp] + CO2 + Acyl-carrier protein (R04952, EC 2.3.1.179, 2.3.1.85). Catalysed by fatty acid synthase, animal type: FASN; 3-oxoacyl-[acyl-carrier-protein] synthase II: OXSM.
Step 6: 3-Oxohexanoyl-[acp] <=> (3R)-3-Hydroxyhexanoyl-[acyl-carrier protein]. (3R)-3-Hydroxyhexanoyl-[acyl-carrier protein] + NADP+ <=> 3-Oxohexanoyl-[acp] + NADPH + H+ (R04953, EC 2.3.1.85). Catalysed by fatty acid synthase, animal type: FASN.
Step 7: (3R)-3-Hydroxyhexanoyl-[acyl-carrier protein] <=> trans-Hex-2-enoyl-[acp]. (3R)-3-Hydroxyhexanoyl-[acyl-carrier protein] <=> trans-Hex-2-enoyl-[acp] + H2O (R04954, EC 2.3.1.85, 4.2.1.-). Catalysed by fatty acid synthase, animal type: FASN; 3-hydroxyacyl-thioester dehydratase, animal type: HTD2.
Step 8: trans-Hex-2-enoyl-[acp] <=> Hexanoyl-[acp]. Hexanoyl-[acp] + NADP+ <=> trans-Hex-2-enoyl-[acp] + NADPH + H+ (R04956, EC 2.3.1.85, 1.3.1.-). Catalysed by fatty acid synthase, animal type: FASN; mitochondrial enoyl-[acyl-carrier protein] reductase / trans-2-enoyl-CoA reductase: MECR.
Step 9: Hexanoyl-[acp] + Malonyl-[acyl-carrier protein] <=> 3-Oxooctanoyl-[acp]. Hexanoyl-[acp] + Malonyl-[acyl-carrier protein] <=> 3-Oxooctanoyl-[acp] + CO2 + Acyl-carrier protein (R04957, EC 2.3.1.179, 2.3.1.85). Catalysed by fatty acid synthase, animal type: FASN; 3-oxoacyl-[acyl-carrier-protein] synthase II: OXSM.
Step 10: 3-Oxooctanoyl-[acp] <=> (3R)-3-Hydroxyoctanoyl-[acyl-carrier protein]. (3R)-3-Hydroxyoctanoyl-[acyl-carrier protein] + NADP+ <=> 3-Oxooctanoyl-[acp] + NADPH + H+ (R04536, EC 2.3.1.85). Catalysed by fatty acid synthase, animal type: FASN.
Step 11: (3R)-3-Hydroxyoctanoyl-[acyl-carrier protein] <=> trans-Oct-2-enoyl-[acp]. (3R)-3-Hydroxyoctanoyl-[acyl-carrier protein] <=> trans-Oct-2-enoyl-[acp] + H2O (R04537, EC 2.3.1.85, 4.2.1.-). Catalysed by fatty acid synthase, animal type: FASN; 3-hydroxyacyl-thioester dehydratase, animal type: HTD2.
Step 12: trans-Oct-2-enoyl-[acp] <=> Octanoyl-[acp]. Octanoyl-[acp] + NADP+ <=> trans-Oct-2-enoyl-[acp] + NADPH + H+ (R04959, EC 2.3.1.85, 1.3.1.-). Catalysed by fatty acid synthase, animal type: FASN; mitochondrial enoyl-[acyl-carrier protein] reductase / trans-2-enoyl-CoA reductase: MECR.
Step 13: Octanoyl-[acp] + Malonyl-[acyl-carrier protein] <=> 3-Oxodecanoyl-[acp]. Octanoyl-[acp] + Malonyl-[acyl-carrier protein] <=> 3-Oxodecanoyl-[acp] + CO2 + Acyl-carrier protein (R04960, EC 2.3.1.179, 2.3.1.85). Catalysed by fatty acid synthase, animal type: FASN; 3-oxoacyl-[acyl-carrier-protein] synthase II: OXSM.
Step 14: 3-Oxodecanoyl-[acp] <=> (3R)-3-Hydroxydecanoyl-[acyl-carrier protein]. (3R)-3-Hydroxydecanoyl-[acyl-carrier protein] + NADP+ <=> 3-Oxodecanoyl-[acp] + NADPH (R04534, EC 2.3.1.85). Catalysed by fatty acid synthase, animal type: FASN.
Step 15: (3R)-3-Hydroxydecanoyl-[acyl-carrier protein] <=> trans-Dec-2-enoyl-[acp]. (3R)-3-Hydroxydecanoyl-[acyl-carrier protein] <=> trans-Dec-2-enoyl-[acp] + H2O (R04535, EC 2.3.1.85, 4.2.1.-). Catalysed by fatty acid synthase, animal type: FASN; 3-hydroxyacyl-thioester dehydratase, animal type: HTD2.
Step 16: trans-Dec-2-enoyl-[acp] <=> Decanoyl-[acp]. Decanoyl-[acp] + NADP+ <=> trans-Dec-2-enoyl-[acp] + NADPH + H+ (R04962, EC 2.3.1.85, 1.3.1.-). Catalysed by fatty acid synthase, animal type: FASN; mitochondrial enoyl-[acyl-carrier protein] reductase / trans-2-enoyl-CoA reductase: MECR.
Step 17: Decanoyl-[acp] + Malonyl-[acyl-carrier protein] <=> 3-Oxododecanoyl-[acp]. Decanoyl-[acp] + Malonyl-[acyl-carrier protein] <=> 3-Oxododecanoyl-[acp] + CO2 + Acyl-carrier protein (R04963, EC 2.3.1.179, 2.3.1.85). Catalysed by fatty acid synthase, animal type: FASN; 3-oxoacyl-[acyl-carrier-protein] synthase II: OXSM.
Step 18: 3-Oxododecanoyl-[acp] <=> (3R)-3-Hydroxydodecanoyl-[acyl-carrier protein]. (3R)-3-Hydroxydodecanoyl-[acyl-carrier protein] + NADP+ <=> 3-Oxododecanoyl-[acp] + NADPH + H+ (R04964, EC 2.3.1.85). Catalysed by fatty acid synthase, animal type: FASN.
Step 19: (3R)-3-Hydroxydodecanoyl-[acyl-carrier protein] <=> trans-Dodec-2-enoyl-[acp]. (3R)-3-Hydroxydodecanoyl-[acyl-carrier protein] <=> trans-Dodec-2-enoyl-[acp] + H2O (R04965, EC 2.3.1.85, 4.2.1.-). Catalysed by fatty acid synthase, animal type: FASN; 3-hydroxyacyl-thioester dehydratase, animal type: HTD2.
Step 20: trans-Dodec-2-enoyl-[acp] <=> Dodecanoyl-[acyl-carrier protein]. Dodecanoyl-[acyl-carrier protein] + NADP+ <=> trans-Dodec-2-enoyl-[acp] + NADPH + H+ (R04725, EC 2.3.1.85, 1.3.1.-). Catalysed by fatty acid synthase, animal type: FASN; mitochondrial enoyl-[acyl-carrier protein] reductase / trans-2-enoyl-CoA reductase: MECR.
Step 21: Dodecanoyl-[acyl-carrier protein] + Malonyl-[acyl-carrier protein] <=> 3-Oxotetradecanoyl-[acp]. Dodecanoyl-[acyl-carrier protein] + Malonyl-[acyl-carrier protein] <=> 3-Oxotetradecanoyl-[acp] + CO2 + Acyl-carrier protein (R04726, EC 2.3.1.179, 2.3.1.85). Catalysed by fatty acid synthase, animal type: FASN; 3-oxoacyl-[acyl-carrier-protein] synthase II: OXSM.
Step 22: 3-Oxotetradecanoyl-[acp] <=> (3R)-3-Hydroxytetradecanoyl-[acyl-carrier protein]. (3R)-3-Hydroxytetradecanoyl-[acyl-carrier protein] + NADP+ <=> 3-Oxotetradecanoyl-[acp] + NADPH + H+ (R04566, EC 2.3.1.85). Catalysed by fatty acid synthase, animal type: FASN.
Step 23: (3R)-3-Hydroxytetradecanoyl-[acyl-carrier protein] <=> trans-Tetradec-2-enoyl-[acp]. (3R)-3-Hydroxytetradecanoyl-[acyl-carrier protein] <=> trans-Tetradec-2-enoyl-[acp] + H2O (R04568, EC 2.3.1.85, 4.2.1.-). Catalysed by fatty acid synthase, animal type: FASN; 3-hydroxyacyl-thioester dehydratase, animal type: HTD2.
Step 24: trans-Tetradec-2-enoyl-[acp] <=> Tetradecanoyl-[acp]. Tetradecanoyl-[acp] + NADP+ <=> trans-Tetradec-2-enoyl-[acp] + NADPH + H+ (R04967, EC 2.3.1.85, 1.3.1.-). Catalysed by fatty acid synthase, animal type: FASN; mitochondrial enoyl-[acyl-carrier protein] reductase / trans-2-enoyl-CoA reductase: MECR.
Step 25: Tetradecanoyl-[acp] + Malonyl-[acyl-carrier protein] <=> 3-Oxohexadecanoyl-[acp]. Tetradecanoyl-[acp] + Malonyl-[acyl-carrier protein] <=> 3-Oxohexadecanoyl-[acp] + CO2 + Acyl-carrier protein (R04968, EC 2.3.1.179, 2.3.1.85). Catalysed by fatty acid synthase, animal type: FASN; 3-oxoacyl-[acyl-carrier-protein] synthase II: OXSM.
Step 26: 3-Oxohexadecanoyl-[acp] <=> (3R)-3-Hydroxypalmitoyl-[acyl-carrier protein]. (3R)-3-Hydroxypalmitoyl-[acyl-carrier protein] + NADP+ <=> 3-Oxohexadecanoyl-[acp] + NADPH + H+ (R04543, EC 2.3.1.85). Catalysed by fatty acid synthase, animal type: FASN.
Step 27: (3R)-3-Hydroxypalmitoyl-[acyl-carrier protein] <=> trans-Hexadec-2-enoyl-[acp]. (3R)-3-Hydroxypalmitoyl-[acyl-carrier protein] <=> trans-Hexadec-2-enoyl-[acp] + H2O (R04544, EC 2.3.1.85, 4.2.1.-). Catalysed by fatty acid synthase, animal type: FASN; 3-hydroxyacyl-thioester dehydratase, animal type: HTD2.
Step 28: trans-Hexadec-2-enoyl-[acp] <=> Hexadecanoyl-[acp]. Hexadecanoyl-[acp] + NADP+ <=> trans-Hexadec-2-enoyl-[acp] + NADPH + H+ (R04970, EC 2.3.1.85, 1.3.1.-). Catalysed by fatty acid synthase, animal type: FASN; mitochondrial enoyl-[acyl-carrier protein] reductase / trans-2-enoyl-CoA reductase: MECR.

## Reaction sequence 2
Step 1: Palmitoyl-CoA <=> trans-Hexadec-2-enoyl-CoA. Palmitoyl-CoA + FAD <=> trans-Hexadec-2-enoyl-CoA + FADH2 (R01279, EC 1.3.3.6, 1.3.8.7, 1.3.8.8, 1.3.8.9). Catalysed by acyl-CoA oxidase: ACOX1 (121921210), ACOX3 (121931028); acyl-CoA dehydrogenase: ACADM (121928878); long-chain-acyl-CoA dehydrogenase: ACADL (121919027); very long chain acyl-CoA dehydrogenase: ACADVL (121933466).
Step 2: trans-Hexadec-2-enoyl-CoA <=> (S)-3-Hydroxyhexadecanoyl-CoA. (S)-3-Hydroxyhexadecanoyl-CoA <=> trans-Hexadec-2-enoyl-CoA + H2O (R04738, EC 4.2.1.17). Catalysed by enoyl-CoA hydratase: ECHS1 (121921263); enoyl-CoA hydratase / 3-hydroxyacyl-CoA dehydrogenase / 3,2-trans-enoyl-CoA isomerase: EHHADH (121927038); enoyl-CoA hydratase / long-chain 3-hydroxyacyl-CoA dehydrogenase: HADHA (121922293).
Step 3: (S)-3-Hydroxyhexadecanoyl-CoA <=> 3-Oxopalmitoyl-CoA. (S)-3-Hydroxyhexadecanoyl-CoA + NAD+ <=> 3-Oxopalmitoyl-CoA + NADH + H+ (R04737, EC 1.1.1.211, 1.1.1.35). Catalysed by 3-hydroxyacyl-CoA dehydrogenase: HADH (121931768); enoyl-CoA hydratase / 3-hydroxyacyl-CoA dehydrogenase / 3,2-trans-enoyl-CoA isomerase: EHHADH; enoyl-CoA hydratase / long-chain 3-hydroxyacyl-CoA dehydrogenase: HADHA.
Step 4: 3-Oxopalmitoyl-CoA <=> Tetradecanoyl-CoA + Acetyl-CoA. Tetradecanoyl-CoA + Acetyl-CoA <=> CoA + 3-Oxopalmitoyl-CoA (R03991, EC 2.3.1.16). Catalysed by acetyl-CoA acyltransferase 2: ACAA2 (121922842); acetyl-CoA acyltransferase: HADHB (121922379); acetyl-CoA acyltransferase 1: ACAA1 (121933061).
Step 5: Tetradecanoyl-CoA <=> trans-Tetradec-2-enoyl-CoA. Tetradecanoyl-CoA + FAD <=> trans-Tetradec-2-enoyl-CoA + FADH2 (R03990, EC 1.3.3.6, 1.3.8.7, 1.3.8.8, 1.3.8.9). Catalysed by acyl-CoA oxidase: ACOX1, ACOX3; acyl-CoA dehydrogenase: ACADM; long-chain-acyl-CoA dehydrogenase: ACADL; very long chain acyl-CoA dehydrogenase: ACADVL.
Step 6: trans-Tetradec-2-enoyl-CoA <=> (S)-3-Hydroxytetradecanoyl-CoA. (S)-3-Hydroxytetradecanoyl-CoA <=> trans-Tetradec-2-enoyl-CoA + H2O (R04740, EC 4.2.1.17). Catalysed by enoyl-CoA hydratase: ECHS1; enoyl-CoA hydratase / 3-hydroxyacyl-CoA dehydrogenase / 3,2-trans-enoyl-CoA isomerase: EHHADH; enoyl-CoA hydratase / long-chain 3-hydroxyacyl-CoA dehydrogenase: HADHA.
Step 7: (S)-3-Hydroxytetradecanoyl-CoA <=> 3-Oxotetradecanoyl-CoA. (S)-3-Hydroxytetradecanoyl-CoA + NAD+ <=> 3-Oxotetradecanoyl-CoA + NADH (R04739, EC 1.1.1.211, 1.1.1.35). Catalysed by 3-hydroxyacyl-CoA dehydrogenase: HADH; enoyl-CoA hydratase / 3-hydroxyacyl-CoA dehydrogenase / 3,2-trans-enoyl-CoA isomerase: EHHADH; enoyl-CoA hydratase / long-chain 3-hydroxyacyl-CoA dehydrogenase: HADHA.
Step 8: 3-Oxotetradecanoyl-CoA <=> Lauroyl-CoA + Acetyl-CoA. Lauroyl-CoA + Acetyl-CoA <=> CoA + 3-Oxotetradecanoyl-CoA (R03858, EC 2.3.1.16). Catalysed by acetyl-CoA acyltransferase 2: ACAA2; acetyl-CoA acyltransferase: HADHB; acetyl-CoA acyltransferase 1: ACAA1.
Step 9: Lauroyl-CoA <=> 2-trans-Dodecenoyl-CoA. Lauroyl-CoA + FAD <=> 2-trans-Dodecenoyl-CoA + FADH2 (R03857, EC 1.3.3.6, 1.3.8.7, 1.3.8.8). Catalysed by acyl-CoA oxidase: ACOX1, ACOX3; acyl-CoA dehydrogenase: ACADM; long-chain-acyl-CoA dehydrogenase: ACADL.
Step 10: 2-trans-Dodecenoyl-CoA <=> (S)-3-Hydroxydodecanoyl-CoA. (S)-3-Hydroxydodecanoyl-CoA <=> 2-trans-Dodecenoyl-CoA + H2O (R04170, EC 4.2.1.17). Catalysed by enoyl-CoA hydratase: ECHS1; enoyl-CoA hydratase / 3-hydroxyacyl-CoA dehydrogenase / 3,2-trans-enoyl-CoA isomerase: EHHADH; enoyl-CoA hydratase / long-chain 3-hydroxyacyl-CoA dehydrogenase: HADHA.
Step 11: (S)-3-Hydroxydodecanoyl-CoA <=> 3-Oxododecanoyl-CoA. (S)-3-Hydroxydodecanoyl-CoA + NAD+ <=> 3-Oxododecanoyl-CoA + NADH + H+ (R04741, EC 1.1.1.211, 1.1.1.35). Catalysed by 3-hydroxyacyl-CoA dehydrogenase: HADH; enoyl-CoA hydratase / 3-hydroxyacyl-CoA dehydrogenase / 3,2-trans-enoyl-CoA isomerase: EHHADH; enoyl-CoA hydratase / long-chain 3-hydroxyacyl-CoA dehydrogenase: HADHA.
Step 12: 3-Oxododecanoyl-CoA <=> Decanoyl-CoA + Acetyl-CoA. Decanoyl-CoA + Acetyl-CoA <=> CoA + 3-Oxododecanoyl-CoA (R04742, EC 2.3.1.16). Catalysed by acetyl-CoA acyltransferase 2: ACAA2; acetyl-CoA acyltransferase: HADHB; acetyl-CoA acyltransferase 1: ACAA1.
Step 13: Decanoyl-CoA <=> trans-Dec-2-enoyl-CoA. Decanoyl-CoA + FAD <=> trans-Dec-2-enoyl-CoA + FADH2 (R04754, EC 1.3.3.6, 1.3.8.7, 1.3.8.8). Catalysed by acyl-CoA oxidase: ACOX1, ACOX3; acyl-CoA dehydrogenase: ACADM; long-chain-acyl-CoA dehydrogenase: ACADL.
Step 14: trans-Dec-2-enoyl-CoA <=> (S)-Hydroxydecanoyl-CoA. (S)-Hydroxydecanoyl-CoA <=> trans-Dec-2-enoyl-CoA + H2O (R04744, EC 4.2.1.17). Catalysed by enoyl-CoA hydratase: ECHS1; enoyl-CoA hydratase / 3-hydroxyacyl-CoA dehydrogenase / 3,2-trans-enoyl-CoA isomerase: EHHADH; enoyl-CoA hydratase / long-chain 3-hydroxyacyl-CoA dehydrogenase: HADHA.
Step 15: (S)-Hydroxydecanoyl-CoA <=> 3-Oxodecanoyl-CoA. (S)-Hydroxydecanoyl-CoA + NAD+ <=> 3-Oxodecanoyl-CoA + NADH + H+ (R04743, EC 1.1.1.211, 1.1.1.35). Catalysed by 3-hydroxyacyl-CoA dehydrogenase: HADH; enoyl-CoA hydratase / 3-hydroxyacyl-CoA dehydrogenase / 3,2-trans-enoyl-CoA isomerase: EHHADH; enoyl-CoA hydratase / long-chain 3-hydroxyacyl-CoA dehydrogenase: HADHA.
Step 16: 3-Oxodecanoyl-CoA <=> Octanoyl-CoA + Acetyl-CoA. Octanoyl-CoA + Acetyl-CoA <=> CoA + 3-Oxodecanoyl-CoA (R03778, EC 2.3.1.16). Catalysed by acetyl-CoA acyltransferase 2: ACAA2; acetyl-CoA acyltransferase: HADHB; acetyl-CoA acyltransferase 1: ACAA1.
Step 17: Octanoyl-CoA <=> trans-Oct-2-enoyl-CoA. Octanoyl-CoA + FAD <=> trans-Oct-2-enoyl-CoA + FADH2 (R03777, EC 1.3.3.6, 1.3.8.7, 1.3.8.8). Catalysed by acyl-CoA oxidase: ACOX1, ACOX3; acyl-CoA dehydrogenase: ACADM; long-chain-acyl-CoA dehydrogenase: ACADL.
Step 18: trans-Oct-2-enoyl-CoA <=> (S)-3-Hydroxyoctanoyl-CoA. (S)-3-Hydroxyoctanoyl-CoA <=> trans-Oct-2-enoyl-CoA + H2O (R04746, EC 4.2.1.17). Catalysed by enoyl-CoA hydratase: ECHS1; enoyl-CoA hydratase / 3-hydroxyacyl-CoA dehydrogenase / 3,2-trans-enoyl-CoA isomerase: EHHADH; enoyl-CoA hydratase / long-chain 3-hydroxyacyl-CoA dehydrogenase: HADHA.
Step 19: (S)-3-Hydroxyoctanoyl-CoA <=> 3-Oxooctanoyl-CoA. (S)-3-Hydroxyoctanoyl-CoA + NAD+ <=> 3-Oxooctanoyl-CoA + NADH + H+ (R04745, EC 1.1.1.211, 1.1.1.35). Catalysed by 3-hydroxyacyl-CoA dehydrogenase: HADH; enoyl-CoA hydratase / 3-hydroxyacyl-CoA dehydrogenase / 3,2-trans-enoyl-CoA isomerase: EHHADH; enoyl-CoA hydratase / long-chain 3-hydroxyacyl-CoA dehydrogenase: HADHA.
Step 20: 3-Oxooctanoyl-CoA <=> Hexanoyl-CoA + Acetyl-CoA. Hexanoyl-CoA + Acetyl-CoA <=> CoA + 3-Oxooctanoyl-CoA (R04747, EC 2.3.1.16). Catalysed by acetyl-CoA acyltransferase 2: ACAA2; acetyl-CoA acyltransferase: HADHB; acetyl-CoA acyltransferase 1: ACAA1.
Step 21: Hexanoyl-CoA <=> trans-Hex-2-enoyl-CoA. Hexanoyl-CoA + FAD <=> trans-Hex-2-enoyl-CoA + FADH2 (R04751, EC 1.3.3.6, 1.3.8.1, 1.3.8.5, 1.3.8.7, 1.3.8.8). Catalysed by acyl-CoA oxidase: ACOX1, ACOX3; butyryl-CoA dehydrogenase: ACADS (121916547); acyl-CoA dehydrogenase: ACADM; long-chain-acyl-CoA dehydrogenase: ACADL; short-chain 2-methylacyl-CoA dehydrogenase: ACADSB (121926642).
Step 22: trans-Hex-2-enoyl-CoA <=> (S)-Hydroxyhexanoyl-CoA. (S)-Hydroxyhexanoyl-CoA <=> trans-Hex-2-enoyl-CoA + H2O (R04749, EC 4.2.1.17). Catalysed by enoyl-CoA hydratase: ECHS1; enoyl-CoA hydratase / 3-hydroxyacyl-CoA dehydrogenase / 3,2-trans-enoyl-CoA isomerase: EHHADH; enoyl-CoA hydratase / long-chain 3-hydroxyacyl-CoA dehydrogenase: HADHA.
Step 23: (S)-Hydroxyhexanoyl-CoA <=> 3-Oxohexanoyl-CoA. (S)-Hydroxyhexanoyl-CoA + NAD+ <=> 3-Oxohexanoyl-CoA + NADH + H+ (R04748, EC 1.1.1.211, 1.1.1.35). Catalysed by 3-hydroxyacyl-CoA dehydrogenase: HADH; enoyl-CoA hydratase / 3-hydroxyacyl-CoA dehydrogenase / 3,2-trans-enoyl-CoA isomerase: EHHADH; enoyl-CoA hydratase / long-chain 3-hydroxyacyl-CoA dehydrogenase: HADHA.
Step 24: 3-Oxohexanoyl-CoA <=> Butanoyl-CoA + Acetyl-CoA. Acetyl-CoA + Butanoyl-CoA <=> CoA + 3-Oxohexanoyl-CoA (R01177, EC 2.3.1.16, 2.3.1.9). Catalysed by acetyl-CoA C-acetyltransferase: ACAT1 (121926780), ACAT2 (121928482); acetyl-CoA acyltransferase 2: ACAA2; acetyl-CoA acyltransferase: HADHB; acetyl-CoA acyltransferase 1: ACAA1.
Step 25: Butanoyl-CoA <=> Crotonoyl-CoA. Butanoyl-CoA + FAD <=> FADH2 + Crotonoyl-CoA (R01175, EC 1.3.3.6, 1.3.8.1, 1.3.8.7). Catalysed by acyl-CoA oxidase: ACOX1, ACOX3; butyryl-CoA dehydrogenase: ACADS; acyl-CoA dehydrogenase: ACADM; short-chain 2-methylacyl-CoA dehydrogenase: ACADSB.
Step 26: Crotonoyl-CoA <=> (S)-3-Hydroxybutanoyl-CoA. (S)-3-Hydroxybutanoyl-CoA <=> Crotonoyl-CoA + H2O (R03026, EC 4.2.1.17). Catalysed by enoyl-CoA hydratase: ECHS1; enoyl-CoA hydratase / 3-hydroxyacyl-CoA dehydrogenase / 3,2-trans-enoyl-CoA isomerase: EHHADH; enoyl-CoA hydratase / long-chain 3-hydroxyacyl-CoA dehydrogenase: HADHA.
Step 27: (S)-3-Hydroxybutanoyl-CoA <=> Acetoacetyl-CoA. (S)-3-Hydroxybutanoyl-CoA + NAD+ <=> Acetoacetyl-CoA + NADH + H+ (R01975, EC 1.1.1.35). Catalysed by 3-hydroxyacyl-CoA dehydrogenase: HADH; enoyl-CoA hydratase / 3-hydroxyacyl-CoA dehydrogenase / 3,2-trans-enoyl-CoA isomerase: EHHADH.
Step 28: Acetoacetyl-CoA <=> Acetyl-CoA. 2 Acetyl-CoA <=> CoA + Acetoacetyl-CoA (R00238, EC 2.3.1.16, 2.3.1.9). Catalysed by acetyl-CoA C-acetyltransferase: ACAT1, ACAT2; acetyl-CoA acyltransferase 2: ACAA2; acetyl-CoA acyltransferase: HADHB; acetyl-CoA acyltransferase 1: ACAA1.

## Reaction sequence 3
Step 1: Acyl-CoA + Acetyl-CoA => 3-Oxoacyl-CoA. Acyl-CoA + Acetyl-CoA <=> CoA + 3-Oxoacyl-CoA (R00391, EC 2.3.1.16). Catalysed by acetyl-CoA acyltransferase 2: ACAA2; acetyl-CoA acyltransferase: HADHB.
Step 2: 3-Oxoacyl-CoA => (3S)-3-Hydroxyacyl-CoA. (3S)-3-Hydroxyacyl-CoA + NAD+ <=> 3-Oxoacyl-CoA + NADH + H+ (R01778, EC 1.1.1.211, 1.1.1.35). Catalysed by 3-hydroxyacyl-CoA dehydrogenase: HADH; enoyl-CoA hydratase / long-chain 3-hydroxyacyl-CoA dehydrogenase: HADHA.
Step 3: (3S)-3-Hydroxyacyl-CoA => trans-2,3-Dehydroacyl-CoA. (3S)-3-Hydroxyacyl-CoA <=> trans-2,3-Dehydroacyl-CoA + H2O (R02685, EC 4.2.1.17). Catalysed by enoyl-CoA hydratase: ECHS1; enoyl-CoA hydratase / long-chain 3-hydroxyacyl-CoA dehydrogenase: HADHA.
Step 4: trans-2,3-Dehydroacyl-CoA => Acyl-CoA. Acyl-CoA + NADP+ <=> trans-2,3-Dehydroacyl-CoA + NADPH + H+ (R07162, EC 1.3.1.38). Catalysed by mitochondrial enoyl-[acyl-carrier protein] reductase / trans-2-enoyl-CoA reductase: MECR.
Step 5: From the substrate of step 1: Butanoyl-CoA + Acetyl-CoA <=> 3-Oxohexanoyl-CoA. Reaction R01177 (ACAT1, ACAT2, ACAA2, HADHB, ACAA1), as in step 24 of reaction sequence 2.
Step 6: 3-Oxohexanoyl-CoA <=> (S)-Hydroxyhexanoyl-CoA. Reaction R04748 (HADH, EHHADH, HADHA), as in step 23 of reaction sequence 2.
Step 7: (S)-Hydroxyhexanoyl-CoA <=> trans-Hex-2-enoyl-CoA. Reaction R04749 (ECHS1, EHHADH, HADHA), as in step 22 of reaction sequence 2.
Step 8: trans-Hex-2-enoyl-CoA <=> Hexanoyl-CoA. trans-Hex-2-enoyl-CoA + NADPH + H+ <=> Hexanoyl-CoA + NADP+ (R06985, EC 1.3.1.38). Catalysed by mitochondrial enoyl-[acyl-carrier protein] reductase / trans-2-enoyl-CoA reductase: MECR.
Step 9: Hexanoyl-CoA + Acetyl-CoA <=> 3-Oxooctanoyl-CoA. Reaction R04747 (ACAA2, HADHB, ACAA1), as in step 20 of reaction sequence 2.
Step 10: 3-Oxooctanoyl-CoA <=> (S)-3-Hydroxyoctanoyl-CoA. Reaction R04745 (HADH, EHHADH, HADHA), as in step 19 of reaction sequence 2.
Step 11: (S)-3-Hydroxyoctanoyl-CoA <=> trans-Oct-2-enoyl-CoA. Reaction R04746 (ECHS1, EHHADH, HADHA), as in step 18 of reaction sequence 2.
Step 12: trans-Oct-2-enoyl-CoA <=> Octanoyl-CoA. Octanoyl-CoA + NADP+ <=> trans-Oct-2-enoyl-CoA + NADPH + H+ (R03776, EC 1.3.1.38). Catalysed by mitochondrial enoyl-[acyl-carrier protein] reductase / trans-2-enoyl-CoA reductase: MECR.
Step 13: Octanoyl-CoA + Acetyl-CoA <=> 3-Oxodecanoyl-CoA. Reaction R03778 (ACAA2, HADHB, ACAA1), as in step 16 of reaction sequence 2.
Step 14: 3-Oxodecanoyl-CoA <=> (S)-Hydroxydecanoyl-CoA. Reaction R04743 (HADH, EHHADH, HADHA), as in step 15 of reaction sequence 2.
Step 15: (S)-Hydroxydecanoyl-CoA <=> trans-Dec-2-enoyl-CoA. Reaction R04744 (ECHS1, EHHADH, HADHA), as in step 14 of reaction sequence 2.
Step 16: trans-Dec-2-enoyl-CoA <=> Decanoyl-CoA. Decanoyl-CoA + NADP+ <=> trans-Dec-2-enoyl-CoA + NADPH + H+ (R04753, EC 1.3.1.38). Catalysed by mitochondrial enoyl-[acyl-carrier protein] reductase / trans-2-enoyl-CoA reductase: MECR.
Step 17: Decanoyl-CoA + Acetyl-CoA <=> 3-Oxododecanoyl-CoA. Reaction R04742 (ACAA2, HADHB, ACAA1), as in step 12 of reaction sequence 2.
Step 18: 3-Oxododecanoyl-CoA <=> (S)-3-Hydroxydodecanoyl-CoA. Reaction R04741 (HADH, EHHADH, HADHA), as in step 11 of reaction sequence 2.
Step 19: (S)-3-Hydroxydodecanoyl-CoA <=> 2-trans-Dodecenoyl-CoA. Reaction R04170 (ECHS1, EHHADH, HADHA), as in step 10 of reaction sequence 2.
Step 20: 2-trans-Dodecenoyl-CoA <=> Lauroyl-CoA. Lauroyl-CoA + NADP+ <=> 2-trans-Dodecenoyl-CoA + NADPH + H+ (R03856, EC 1.3.1.38). Catalysed by mitochondrial enoyl-[acyl-carrier protein] reductase / trans-2-enoyl-CoA reductase: MECR.
Step 21: Lauroyl-CoA + Acetyl-CoA <=> 3-Oxotetradecanoyl-CoA. Reaction R03858 (ACAA2, HADHB, ACAA1), as in step 8 of reaction sequence 2.
Step 22: 3-Oxotetradecanoyl-CoA <=> (S)-3-Hydroxytetradecanoyl-CoA. Reaction R04739 (HADH, EHHADH, HADHA), as in step 7 of reaction sequence 2.
Step 23: (S)-3-Hydroxytetradecanoyl-CoA <=> trans-Tetradec-2-enoyl-CoA. Reaction R04740 (ECHS1, EHHADH, HADHA), as in step 6 of reaction sequence 2.
Step 24: trans-Tetradec-2-enoyl-CoA <=> Tetradecanoyl-CoA. Tetradecanoyl-CoA + NADP+ <=> trans-Tetradec-2-enoyl-CoA + NADPH + H+ (R03989, EC 1.3.1.38). Catalysed by mitochondrial enoyl-[acyl-carrier protein] reductase / trans-2-enoyl-CoA reductase: MECR.
Step 25: Tetradecanoyl-CoA + Acetyl-CoA <=> 3-Oxopalmitoyl-CoA. Reaction R03991 (ACAA2, HADHB, ACAA1), as in step 4 of reaction sequence 2.
Step 26: 3-Oxopalmitoyl-CoA <=> (S)-3-Hydroxyhexadecanoyl-CoA. Reaction R04737 (HADH, EHHADH, HADHA), as in step 3 of reaction sequence 2.
Step 27: (S)-3-Hydroxyhexadecanoyl-CoA <=> trans-Hexadec-2-enoyl-CoA. Reaction R04738 (ECHS1, EHHADH, HADHA), as in step 2 of reaction sequence 2.
Step 28: trans-Hexadec-2-enoyl-CoA <=> Palmitoyl-CoA. Palmitoyl-CoA + NADP+ <=> trans-Hexadec-2-enoyl-CoA + NADPH + H+ (R01278, EC 1.3.1.38). Catalysed by mitochondrial enoyl-[acyl-carrier protein] reductase / trans-2-enoyl-CoA reductase: MECR.

## Reaction sequence 4
Step 1: trans,trans-Farnesyl diphosphate <=> Presqualene diphosphate. 2 trans,trans-Farnesyl diphosphate <=> Diphosphate + Presqualene diphosphate (R00702, EC 2.5.1.21). Catalysed by farnesyl-diphosphate farnesyltransferase: 121916997, 121937029.
Step 2: Presqualene diphosphate <=> Squalene. Presqualene diphosphate + NADPH + H+ <=> Diphosphate + Squalene + NADP+ (R02872, EC 2.5.1.21). Catalysed by farnesyl-diphosphate farnesyltransferase: 121916997, 121937029.
Step 3: Squalene <=> (S)-2,3-Epoxysqualene. Squalene + Oxygen + [Reduced NADPH---hemoprotein reductase] <=> (S)-2,3-Epoxysqualene + [Oxidized NADPH---hemoprotein reductase] + H2O (R02874, EC 1.14.14.17). Catalysed by squalene monooxygenase: SQLE (121929845).
Step 4: (S)-2,3-Epoxysqualene <=> Lanosterol (R03199, EC 5.4.99.7). Catalysed by lanosterol synthase: LSS (121919889), 121928990.
Step 5: Lanosterol <=> 4,4-Dimethyl-5alpha-cholesta-8,14,24-trien-3beta-ol. Lanosterol + 3 [Reduced NADPH---hemoprotein reductase] + 3 Oxygen <=> 4,4-Dimethyl-5alpha-cholesta-8,14,24-trien-3beta-ol + Formate + 3 [Oxidized NADPH---hemoprotein reductase] + 4 H2O (R05640, EC 1.14.14.154). Catalysed by sterol 14alpha-demethylase: 121935508.
Step 6: 4,4-Dimethyl-5alpha-cholesta-8,14,24-trien-3beta-ol <=> 14-Demethyllanosterol. 14-Demethyllanosterol + NADP+ <=> 4,4-Dimethyl-5alpha-cholesta-8,14,24-trien-3beta-ol + NADPH + H+ (R05639, EC 1.3.1.70). Catalysed by Delta14-sterol reductase: TM7SF2 (121915388); Delta14-sterol reductase (lamin-B receptor): LBR (121934749).
Step 7: 14-Demethyllanosterol <=> 4alpha-Methylzymosterol-4-carboxylate. 14-Demethyllanosterol + 6 Ferrocytochrome b5 + 3 Oxygen + 6 H+ <=> 4alpha-Methylzymosterol-4-carboxylate + 6 Ferricytochrome b5 + 4 H2O (R07509, EC 1.14.18.9). Catalysed by methylsterol monooxygenase: MSMO1 (121930499).
Step 8: 4alpha-Methylzymosterol-4-carboxylate <=> 3-Keto-4-methylzymosterol. 4alpha-Methylzymosterol-4-carboxylate + NADP+ <=> 3-Keto-4-methylzymosterol + NADPH + H+ + CO2 (R07494, EC 1.1.1.170). Catalysed by sterol-4alpha-carboxylate 3-dehydrogenase (decarboxylating): NSDHL (121937401).
Step 9: 3-Keto-4-methylzymosterol <=> 4alpha-Methylzymosterol. 3-Keto-4-methylzymosterol + NADPH + H+ <=> 4alpha-Methylzymosterol + NADP+ (R07495, EC 1.1.1.270). Catalysed by 17beta-estradiol 17-dehydrogenase / 3beta-hydroxysteroid 3-dehydrogenase: HSD17B7 (121929890).
Step 10: 4alpha-Methylzymosterol <=> 4alpha-Carboxy-5alpha-cholesta-8,24-dien-3beta-ol. 4alpha-Methylzymosterol + 6 Ferrocytochrome b5 + 3 Oxygen + 6 H+ <=> 4alpha-Carboxy-5alpha-cholesta-8,24-dien-3beta-ol + 6 Ferricytochrome b5 + 4 H2O (R12403, EC 1.14.18.9). Catalysed by methylsterol monooxygenase: MSMO1.
Step 11: 4alpha-Carboxy-5alpha-cholesta-8,24-dien-3beta-ol <=> Zymosterone. 4alpha-Carboxy-5alpha-cholesta-8,24-dien-3beta-ol + NADP+ <=> Zymosterone + NADPH + H+ + CO2 (R12404, EC 1.1.1.170). Catalysed by sterol-4alpha-carboxylate 3-dehydrogenase (decarboxylating): NSDHL.
Step 12: Zymosterone <=> Zymosterol. Zymosterone + NADPH + H+ <=> Zymosterol + NADP+ (R12405, EC 1.1.1.270). Catalysed by 17beta-estradiol 17-dehydrogenase / 3beta-hydroxysteroid 3-dehydrogenase: HSD17B7.
Step 13: Zymosterol <=> 5alpha-Cholest-8-en-3beta-ol. Zymosterol + NADPH + H+ <=> 5alpha-Cholest-8-en-3beta-ol + NADP+ (R07498, EC 1.3.1.72). Catalysed by Delta24-sterol reductase: DHCR24 (121929555).
Step 14: 5alpha-Cholest-8-en-3beta-ol <=> Lathosterol. Lathosterol <=> 5alpha-Cholest-8-en-3beta-ol (R03353, EC 5.3.3.5). Catalysed by cholestenol Delta-isomerase: EBP (121924117).
Step 15: Lathosterol <=> 7-Dehydrocholesterol. Lathosterol + 2 Ferrocytochrome b5 + Oxygen + 2 H+ <=> 7-Dehydrocholesterol + 2 Ferricytochrome b5 + 2 H2O (R07215, EC 1.14.19.20). Catalysed by Delta7-sterol 5-desaturase: SC5D (121934927).
Step 16: 7-Dehydrocholesterol <=> Cholesterol. Cholesterol + NAD+ <=> 7-Dehydrocholesterol + NADH + H+ (R01451, EC 1.3.1.21). Catalysed by 7-dehydrocholesterol reductase: DHCR7 (121918254). Alternatively: Cholesterol + NADP+ <=> 7-Dehydrocholesterol + NADPH + H+ (R01456, EC 1.3.1.21). Catalysed by 7-dehydrocholesterol reductase: DHCR7.

## Reaction sequence 5
Step 1: Dolichyl phosphate <=> N-Acetyl-D-glucosaminyldiphosphodolichol. UDP-N-acetyl-alpha-D-glucosamine + Dolichyl phosphate <=> UMP + N-Acetyl-D-glucosaminyldiphosphodolichol (R05969, EC 2.7.8.15). Catalysed by UDP-N-acetylglucosamine--dolichyl-phosphate N-acetylglucosaminephosphotransferase: DPAGT1 (121935191).
Step 2: N-Acetyl-D-glucosaminyldiphosphodolichol <=> N,N'-Chitobiosyldiphosphodolichol. UDP-N-acetyl-D-glucosamine + N-Acetyl-D-glucosaminyldiphosphodolichol <=> UDP + N,N'-Chitobiosyldiphosphodolichol (R05970, EC 2.4.1.141). Catalysed by beta-1,4-N-acetylglucosaminyltransferase: ALG13 (121937157); beta-1,4-N-acetylglucosaminyltransferase: ALG14 (121927647).
Step 3: N,N'-Chitobiosyldiphosphodolichol <=> (GlcNAc)2 (Man)1 (PP-Dol)1. GDP-D-mannose + N,N'-Chitobiosyldiphosphodolichol <=> GDP + G00003 (R05972, EC 2.4.1.142). Catalysed by beta-1,4-mannosyltransferase: ALG1 (121914774).
Step 4: (GlcNAc)2 (Man)1 (PP-Dol)1 <=> (GlcNAc)2 (Man)2 (PP-Dol)1. GDP-D-mannose + G00003 <=> GDP + G00004 (R05973, EC 2.4.1.132). Catalysed by alpha-1,3/alpha-1,6-mannosyltransferase: ALG2 (121933614).

This pathway is Metabolic pathways - Sceloporus undulatus (fence lizard).
KEGG pathway sund01100
Class: Pathway map
